Naphthalene degradation in Staphylococcus lugdunensis VCU139
Subsystem of AGORA2 Staphylococcus lugdunensis VCU139, a genome-scale metabolic model of Staphylococcus lugdunensis VCU139, version 2.01. It holds 3 reactions and 1 gene.

reaction | equation | compartment | EC | gene rule | PMID
salicylate,NADH:oxygen oxidoreductase | 4-Hydroxymethylsalicylate + 2 H+ + NADH + O2 → 4-Hydroxymethylcatechol + CO2 + H2O + NAD+ | cytosol | 1.14.13.1 | SEVCU139_RS01220 | -
salicylate,NADH:oxygen oxidoreductase | 2 H+ + m-Cresotic acid + NADH + O2 → 4-Methylcatechol + CO2 + H2O + NAD+ | cytosol | 1.14.13.1 | SEVCU139_RS01220 | -
salicylate,NADH:oxygen oxidoreductase | 3-Methylsalicylate + 2 H+ + NADH + O2 → 3-Methylcatechol + CO2 + H2O + NAD+ | cytosol | 1.14.13.1 | SEVCU139_RS01220 | -